Organism: Homo sapiens
Category: Metabolic

## Description
A triglyceride (TG, triacylglycerol, TAG, or triacylglyceride) is an ester derived from glycerol and three fatty acids. Triglycerides are the main constituents of body fat in humans and other animals, as well as vegetable fat. They are also present in the blood to enable the bidirectional transference of adipose fat and blood glucose from the liver, and are a major component of human skin oils. (Wikipedia) De novo biosynthesis of triglycerides is also known as the phosphatidic acid pathway, and it is mainly associated with the liver and adipose tissue. All membrane-localized enzymes are coloured dark green in the image. First, dihydroxyacetone phosphate (or glycerone phosphate) from glycolysis is used by the cytosolic enzyme glycerol-3-phosphate dehydrogenase [NAD(+)] to synthesize sn-glycerol 3-phosphate. Second, the mitochondrial outer membrane enzyme glycerol-3-phosphate acyltransferase esterifies an acyl-group to the sn-1 position of sn-glycerol 3-phosphate to form 1-acyl-sn-glycerol 3-phosphate (lysophosphatidic acid or LPA). The next three steps are localized to the endoplasmic reticulum membrane. The enzyme 1-acyl-sn-glycerol-3-phosphate acyltransferase converts LPA into phosphatidic acid (1,2-diacyl-sn-glycerol 3-phosphate) by esterifying an acyl-group to the sn-2 position of the glycerol backbone. Next, magnesium-dependent phosphatidate phosphatase catalyzes the conversion of phosphatidic acid into diacylglycerol. Last, the enzyme diacylglycerol O-acyltransferase synthesizes triacylglycerol from diacylglycerol and a fatty acyl-CoA.

## Reactions and transport
1. NADH + Dihydroxyacetone phosphate + Hydrogen Ion => NAD + Glycerol 3-phosphate; catalysed by Glycerol-3-phosphate dehydrogenase [NAD(+)], cytoplasmic (GPD1)
2. Anteisopentacosanoyl-CoA + Glycerol 3-phosphate => Coenzyme A + LPA(a-25:0/0:0); catalysed by Glycerol-3-phosphate acyltransferase 1, mitochondrial (GPAM)
3. LPA(a-25:0/0:0) + Isodocosanoyl-CoA => Coenzyme A + PA(a-25:0/i-22:0); catalysed by 1-acyl-sn-glycerol-3-phosphate acyltransferase alpha (AGPAT1)
4. Water + PA(a-25:0/i-22:0) => DG(a-25:0/i-22:0/0:0) + Phosphate; catalysed by Phosphatidate phosphatase LPIN1 (LPIN1)
5. DG(a-25:0/i-22:0/0:0) + Isononadecanoyl-CoA => Coenzyme A + TG(a-25:0/i-22:0/i-19:0); catalysed by Diacylglycerol O-acyltransferase 1 (DGAT1)

## Linked pathways
Glycolysis via Dihydroxyacetone phosphate

## Proteins
Glycerol-3-phosphate acyltransferase 1, mitochondrial (GPAM, Q9HCL2); Glycerol-3-phosphate dehydrogenase [NAD(+)], cytoplasmic (GPD1, P21695); 1-acyl-sn-glycerol-3-phosphate acyltransferase alpha (AGPAT1, Q99943); Diacylglycerol O-acyltransferase 1 (DGAT1, O75907); Phosphatidate phosphatase LPIN1 (LPIN1, Q14693)

## Metabolites
Anteisopentacosanoyl-CoA; Coenzyme A; DG(a-25:0/i-22:0/0:0); Dihydroxyacetone phosphate; Glycerol 3-phosphate; Hydrogen Ion; Isodocosanoyl-CoA; Isononadecanoyl-CoA; LPA(a-25:0/0:0); NAD; NADH; PA(a-25:0/i-22:0); Phosphate; TG(a-25:0/i-22:0/i-19:0); Water

## References
PMID 18238778, PMID 21873652, PMID 16214399, PMID 8944226, PMID 24549054, PMID 7772607, PMID 14702039, PMID 17974005

Pathway: De Novo Triacylglycerol Biosynthesis TG(a-25:0/i-22:0/i-19:0) (SMP0039572, PW040476)